Cardiolipin Biosynthesis CL(8:0/14:0/20:0/21:0) (SMP0230275)

Organism: Homo sapiens
Category: Metabolite Pathway / Metabolic

Description
Cardiolipin (CL) is an important component of the inner mitochondrial membrane where it constitutes about 20% of the total lipid composition. It is essential for the optimal function of numerous enzymes that are involved in mitochondrial energy metabolism (Wikipedia). Cardiolipin biosynthesis occurs mainly in the mitochondria, but there also exists an alternative synthesis route for CDP-diacylglycerol that takes place in the endoplasmic reticulum. This second route may supplement this pathway. All membrane-localized enzymes are coloured dark green in the image. First, dihydroxyacetone phosphate (or glycerone phosphate) from glycolysis is used by the cytosolic enzyme glycerol-3-phosphate dehydrogenase [NAD(+)] to synthesize sn-glycerol 3-phosphate. Second, the mitochondrial outer membrane enzyme glycerol-3-phosphate acyltransferase esterifies an acyl-group to the sn-1 position of sn-glycerol 3-phosphate to form 1-acyl-sn-glycerol 3-phosphate (lysophosphatidic acid or LPA). Third, the enzyme 1-acyl-sn-glycerol-3-phosphate acyltransferase converts LPA into phosphatidic acid (PA or 1,2-diacyl-sn-glycerol 3-phosphate) by esterifying an acyl-group to the sn-2 position of the glycerol backbone. PA is then transferred to the inner mitochondrial membrane to continue cardiolipin synthesis. Fourth, magnesium-dependent phosphatidate cytidylyltransferase catalyzes the conversion of PA into CDP-diacylglycerol. Fifth, CDP-diacylglycerol--glycerol-3-phosphate 3-phosphatidyltransferase synthesizes phosphatidylglycerophosphate (PGP). Sixth, phosphatidylglycerophosphatase and protein-tyrosine phosphatase dephosphorylates PGP to form phosphatidylglycerol (PG). Last, cardiolipin synthase catalyzes the synthesis of cardiolipin by transferring a phosphatidyl group from a second CDP-diacylglycerol to PG. It requires a divalent metal cation cofactor.

Reactions among these elements
1. Dihydroxyacetone phosphate + NADH => Glycerol 3-phosphate + NAD; enzyme: Glycerol-3-phosphate dehydrogenase [NAD(+)], cytoplasmic (GPD1)
2. Octanoyl-CoA + Glycerol 3-phosphate => Coenzyme A + LysoPA(8:0/0:0); enzyme: Glycerol-3-phosphate acyltransferase (GPAM)
3. LysoPA(8:0/0:0) + Tetradecanoyl-CoA  => Coenzyme A + PA(8:0/14:0); enzyme: 1-Acyl-sn-glycerol-3-phosphate acyltransferase epsilon

Proteins
Glycerol-3-phosphate dehydrogenase [NAD(+)], cytoplasmic (GPD1, P21695); 1-Acyl-sn-glycerol-3-phosphate acyltransferase epsilon (AGPAT5, Q9NUQ2); Phosphatidate cytidylyltransferase 2 (CDS2, O95674); CDP-diacylglycerol--glycerol-3-phosphate 3-phosphatidyltransferase, mitochondrial (PGS1, Q32NB8); Phosphatidylglycerophosphatase and protein-tyrosine phosphatase 1 (PTPMT1, Q8WUK0); Cardiolipin synthase (CRLS1, Q9UJA2); Glycerol-3-phosphate acyltransferase

Genes in the diagram
GPAM

Metabolites
Coenzyme A; Cytidine monophosphate; Cytidine triphosphate; Dihydroxyacetone phosphate; Glycerol 3-phosphate; Hydrogen Ion; LysoPA(8:0/0:0); NAD; NADH; Octanoyl-CoA; PA(8:0/14:0); PG(16:0/16:0); Phosphate; Pyrophosphate; Tetradecanoyl-CoA ; Water

References
PMID 16678169, PMID 21173190, PMID 22409430, PMID 16460752, PMID 24549054, PMID 7772607, PMID 14702039, PMID 17974005